Cell wall biosynthesis in Helicobacter pylori HPAG1
Subsystem of AGORA2 Helicobacter pylori HPAG1, a genome-scale metabolic model of Helicobacter pylori HPAG1, version 2.01. It holds 35 reactions and 25 genes.
Reactions are grouped by the subsystem they have in other AGORA2 strains.

- CMP + 2 proton + Plasmenylethanolamine ⇌ 1-Alkenyl-2-acylglycerol + CDP-ethanolamine(1-) in the cytoplasm. R07384, encoded by HPAG1_RS02415 or WP_000967113.1.
- Ethanolamine → Acetaldehyde + Ammonium in the cytoplasm. Ethanolamine ammonia-lyase (EC 4.3.1.7), encoded by HPAG1_RS05340 or WP_000893840.1.
- Acetyl-CoA + D-Glucosamine 1-phosphate → N-Acetyl-D-glucosamine 1-phosphate + Coenzyme A + proton in the cytoplasm. glucosamine-1-phosphate N-acetyltransferase (EC 2.3.1.157), encoded by 357544.13.692_5_4.peg.
- ATP + Ammonium + Undecaprenyl-diphospho-N-acetylmuramoyl-(N-acetylglucosamine)-L-alanyl-D-glutamyl-L-lysyl-D-alanyl-D-alanine → ADP + proton + hydrogenphosphate + Undecaprenyl-diphospho-N-acetylmuramoyl-(N-acetylglucosamine)-L-alanyl-D-glutaminyl-L-lysyl-D-alanyl-D-alanine in the cytoplasm. glutamine synthetase (uaaAgld) (EC 6.3.1.2), encoded by HPAG1_RS02500.
- Glycerol 3-phosphate + fa6coa,Iso-C16:0 CoA Isohexadecanoyl-CoA ⇌ 1-hexadecanoyl-sn-glycerol 3-phosphate + Coenzyme A in the cytoplasm. Hexadecanoyl(palmitoyl)-glycerol-3-phosphate O-acyltransferase, encoded by WP_041200191.1 or (HPAG1_RS01020 and HPAG1_RS07105).
- D-Glucosamine 1-phosphate ⇌ D-Glucosamine 6-phosphate in the cytoplasm. phosphoglucosamine mutase (EC 5.4.2.10), encoded by 357544.13.79_3.peg.
- Glycerol 3-phosphate + Stearoyl-CoA (n-C18:0CoA) → 1-octadecanoyl-sn-glycerol 3-phosphate + Coenzyme A in the cytoplasm. Stearoyl-glycerol-3-phosphate O-acyltransferase, encoded by WP_041200191.1 or (HPAG1_RS01020 and HPAG1_RS07105).
- Glycerol 3-phosphate + Tetradecanoyl-CoA (n-C14:0CoA) ⇌ 1-tetradecanoyl-sn-glycerol 3-phosphate + Coenzyme A in the cytoplasm. Tetradecanoyl-CoA(myristoyl)-glycerol-3-phosphate O-acyltransferase, encoded by WP_041200191.1 or (HPAG1_RS01020 and HPAG1_RS07105).
- dTDP-4-dehydro-6-deoxy-alpha-D-glucose(2-) → dTDP-4-dehydro-6-deoxy-L-mannose(2-) in the cytoplasm. DTDP-4-Dehydrorhamnose 3, 5-Epimerase (EC 5.1.3.13), no gene assigned.
- Myristoyllipoteichoic acid (n=24), linked, unsubstituted + 24 UDP-N-acetyl-alpha-D-glucosamine(2-) ⇌ 24 proton + Myristoyllipoteichoic acid (n=24), linked, N-acetyl-D-glucosamine + 24 UDP in the cytoplasm. myristoyl-lipoteichoic acid synthesis (n=24), linked, N-acetylglucosamine substituted (EC 2.7.8.-), encoded by HPAG1_RS07715.
- Palmitoyllipoteichoic acid (n=24), linked, unsubstituted + 24 UDP-N-acetyl-alpha-D-glucosamine(2-) ⇌ 24 proton + Palmitoyllipoteichoic acid (n=24), linked, N-acetyl-D-glucosamine + 24 UDP in the cytoplasm. palmitoyl-lipoteichoic acid synthesis (n=24), linked, N-acetylglucosamine substituted (EC 2.7.8.-), encoded by HPAG1_RS07715.
- Stearoyllipoteichoic acid (n=24), linked, unsubstituted + 24 UDP-N-acetyl-alpha-D-glucosamine(2-) ⇌ 24 proton + Stearoyllipoteichoic acid (n=24), linked, N-acetyl-D-glucosamine + 24 UDP in the cytoplasm. stearoyl-lipoteichoic acid synthesis (n=24), linked, N-acetylglucosamine substituted (EC 2.7.8.-), encoded by HPAG1_RS07715.
- Anteisopentadecanoyllipoteichoic acid (n=24), linked, unsubstituted + 24 UDP-N-acetyl-alpha-D-glucosamine(2-) ⇌ Anteisopentadecanoyllipoteichoic acid (n=24), linked, N-acetyl-D-glucosamine + 24 proton + 24 UDP in the cytoplasm. anteisopentadecanoyl-lipoteichoic acid synthesis (n=24), linked, N-acetylglucosamine substituted (EC 2.7.8.-), encoded by HPAG1_RS07715.
- Anteisoheptadecanoyllipoteichoic acid (n=24), linked, unsubstituted + 24 UDP-N-acetyl-alpha-D-glucosamine(2-) ⇌ Anteisoheptadecanoyllipoteichoic acid (n=24), linked, N-acetyl-D-glucosamine + 24 proton + 24 UDP in the cytoplasm. anteisoheptadecanoyl-lipoteichoic acid synthesis (n=24), linked, N-acetylglucosamine substituted (EC 2.7.8.-), encoded by HPAG1_RS07715.
- Isotetradecanoyllipoteichoic acid (n=24), linked, unsubstituted + 24 UDP-N-acetyl-alpha-D-glucosamine(2-) ⇌ 24 proton + Isotetradecanoyllipoteichoic acid (n=24), linked, N-acetyl-D-glucosamine + 24 UDP in the cytoplasm. isotetradecanoyl-lipoteichoic acid synthesis (n=24), linked, N-acetylglucosamine substituted (EC 2.7.8.-), encoded by HPAG1_RS07715.
- Isopentadecanoyllipoteichoic acid (n=24), linked, unsubstituted + 24 UDP-N-acetyl-alpha-D-glucosamine(2-) ⇌ 24 proton + Isopentadecanoyllipoteichoic acid (n=24), linked, N-acetyl-D-glucosamine + 24 UDP in the cytoplasm. isopentadecanoyl-lipoteichoic acid synthesis (n=24), linked, N-acetylglucosamine substituted (EC 2.7.8.-), encoded by HPAG1_RS07715.
- Isohexadecanoyllipoteichoic acid (n=24), linked, unsubstituted + 24 UDP-N-acetyl-alpha-D-glucosamine(2-) ⇌ 24 proton + Isohexadecanoyllipoteichoic acid (n=24), linked, N-acetyl-D-glucosamine + 24 UDP in the cytoplasm. isohexadecanoyl-lipoteichoic acid synthesis (n=24), linked, N-acetylglucosamine substituted (EC 2.7.8.-), encoded by HPAG1_RS07715.
- Isoheptadecanoyllipoteichoic acid (n=24), linked, unsubstituted + 24 UDP-N-acetyl-alpha-D-glucosamine(2-) ⇌ 24 proton + Isoheptadecanoyllipoteichoic acid (n=24), linked, N-acetyl-D-glucosamine + 24 UDP in the cytoplasm. isoheptadecanoyl-lipoteichoic acid synthesis (n=24), linked, N-acetylglucosamine substituted (EC 2.7.8.-), encoded by HPAG1_RS07715.
- proton + Nicotinamide adenine dinucleotide phosphate - reduced + UDP-N-acetyl-3-O-(1-carboxyvinyl)-D-glucosamine → Nicotinamide adenine dinucleotide phosphate + UDP-N-acetylmuramate in the cytoplasm. UDP-N-acetylenolpyruvoylglucosamine reductase (EC 1.1.1.158), encoded by WP_000890985.1 or HPAG1_RS06800.
- L-alanine + ATP + UDP-N-acetylmuramate → ADP + proton + hydrogenphosphate + UDP-N-acetylmuramoyl-L-alanine in the cytoplasm. UDP-N-acetylmuramoyl-L-alanine synthetase (EC 6.3.2.8), encoded by HPAG1_RS03075 or WP_000897540.1.
- ATP + D-Glutamate + UDP-N-acetylmuramoyl-L-alanine → ADP + proton + hydrogenphosphate + UDP-N-acetylmuramoyl-L-alanyl-D-glutamate in the cytoplasm. UDP-N-acetylmuramoyl-L-alanyl-D-glutamate synthetase (EC 6.3.2.9), encoded by HPAG1_RS02420 or WP_000703470.1.
- ATP + L-lysine + UDP-N-acetylmuramoyl-L-alanyl-D-glutamate ⇌ ADP + proton + hydrogenphosphate + UDP-N-acetylmuramoyl-L-alanyl-alpha-D-glutamyl-L-lysine in the cytoplasm. UDP-N-acetylmuramoyl-L-alanyl-D-glutamate:L-lysine ligase, encoded by WP_000816597.1 or HPAG1_RS03760.
- meso-2,6-Diaminoheptanedioate + ATP + UDP-N-acetylmuramoyl-L-alanyl-D-glutamate → ADP + proton + hydrogenphosphate + UDP-N-acetylmuramoyl-L-alanyl-D-gamma-glutamyl-meso-2,6-diaminopimelate in the cytoplasm. UDP-N-acetylmuramoyl-L-alanyl-D-glutamyl-meso-2,6-diaminopimelate synthetase (EC 6.3.2.13), encoded by HPAG1_RS07185.
- D-Alanyl-D-alanine + ATP + UDP-N-acetylmuramoyl-L-alanyl-D-gamma-glutamyl-meso-2,6-diaminopimelate → ADP + proton + hydrogenphosphate + UDP-N-acetylmuramoyl-L-alanyl-D-glutamyl-meso-2,6-diaminopimeloyl-D-alanyl-D-alanine in the cytoplasm. UDP-N-acetylmuramoyl-L-alanyl-D-glutamyl-meso-2,6-diaminopimeloyl-D-alanyl-D-alanine synthetase (EC 6.3.2.15), no gene assigned.
- Undecaprenyl phosphate + UDP-N-acetylmuramoyl-L-alanyl-D-glutamyl-meso-2,6-diaminopimeloyl-D-alanyl-D-alanine → Undecaprenyl-diphospho-N-acetylmuramoyl-L-alanyl-D-glutamyl-meso-2,6-diaminopimeloyl-D-alanyl-D-alanine + UMP in the cytoplasm. phospho-N-acetylmuramoyl-pentapeptide-transferase (meso-2,6-diaminopimelate) (EC 2.7.8.13), encoded by WP_000967113.1 or HPAG1_RS02415.
- UDP-N-acetyl-alpha-D-glucosamine(2-) + Undecaprenyl-diphospho-N-acetylmuramoyl-L-alanyl-D-glutamyl-meso-2,6-diaminopimeloyl-D-alanyl-D-alanine → proton + Undecaprenyl-diphospho-N-acetylmuramoyl-(N-acetylglucosamine)-L-ala-D-glu-meso-2,6-diaminopimeloyl-D-ala-D-ala + UDP in the cytoplasm. UDP-N-acetylglucosamine-N-acetylmuramyl-(pentapeptide)pyrophosphoryl-undecaprenol N-acetylglucosamine transferase (EC 2.4.1.227), encoded by WP_000666564.1 or HPAG1_RS05550.
- ATP + Ammonium + Undecaprenyl-diphospho-N-acetylmuramoyl-(N-acetylglucosamine)-L-ala-D-glu-meso-2,6-diaminopimeloyl-D-ala-D-ala → ADP + proton + hydrogenphosphate + Undecaprenyl-diphospho-N-acetylmuramoyl-(N-acetylglucosamine)-L-alanyl-D-glutaminyl-meso-2,6-diaminopimeloyl-D-alanyl-D-alanine in the cytoplasm. glutamine synthetase (uaagmda) (EC 6.3.1.2), encoded by HPAG1_RS02500.
- Peptidoglycan polymer (n-1 subunits) + proton + Undecaprenyl-diphospho-N-acetylmuramoyl-(N-acetylglucosamine)-L-ala-D-glu-meso-2,6-diaminopimeloyl-D-ala-D-ala → Peptidoglycan polymer (n subunits) + Carbon dioxide + Undecaprenyl diphosphate in the cytoplasm. Peptidoglycan subunit synthesis, encoded by HPAG1_RS02940.
- Water + Undecaprenyl diphosphate → proton + hydrogenphosphate + Undecaprenyl phosphate in the cytoplasm. undecaprenyl-diphosphatase (EC 3.6.1.27), no gene assigned.
- UDP-N-acetyl-alpha-D-glucosamine(2-) + Undecaprenyl phosphate → UMP + Undecaprenyl diphospho N-acetyl-glucosamine in the cytoplasm. UDP-N-acetylglucosamine:undecaprenylphosphate N-acetylglucosamine -1-phosphate transferase (EC 2.7.8.33), encoded by HPAG1_RS07715.
- UDP-N-acetylmuramoyl-L-alanyl-gamma-D-glutamyl-L-lysyl-D-alanyl-D-alanine + Undecaprenyl phosphate → Undecaprenyl-diphospho-N-acetylmuramoyl-L-alanyl-gamma-D-glutamyl-L-lysyl-D-alanyl-D-alanine + UMP in the cytoplasm. phospho-N-acetylmuramoyl-pentapeptide-transferase (gamma-glutamate) (EC 2.7.8.13), encoded by HPAG1_RS02415 or WP_000967113.1.
- Undecaprenyl-diphospho-N-acetylmuramoyl-L-alanyl-gamma-D-glutamyl-L-lysyl-D-alanyl-D-alanine + UDP-N-acetyl-alpha-D-glucosamine(2-) → proton + Undecaprenyl-diphospho-N-acetylmuramoyl-(N-acetylglucosamine)-L-alanyl-gamma-D-glutamyl-L-lysyl-D-alanyl-D-alanine + UDP in the cytoplasm. UDP-N-acetylglucosamine-N-acetylmuramyl-(pentapeptide)pyrophosphoryl-undecaprenol N-acetylglucosamine transferase (EC 2.4.1.227), encoded by HPAG1_RS05550 or WP_000666564.1.
- ATP + Ammonium + Undecaprenyl-diphospho-N-acetylmuramoyl-(N-acetylglucosamine)-L-alanyl-gamma-D-glutamyl-L-lysyl-D-alanyl-D-alanine → ADP + proton + hydrogenphosphate + Undecaprenyl-diphospho-N-acetylmuramoyl-(N-acetylglucosamine)-L-alanyl-D-isoglutaminyl-L-lysyl-D-alanyl-D-alanine in the cytoplasm. glutamine synthetase (uaaGgla) (EC 6.3.1.2), encoded by HPAG1_RS02500.
- Farnesyl diphosphate + 8 Isopentenyl diphosphate → 8 Diphosphate + Undecaprenyl diphosphate in the cytoplasm. Undecaprenyl diphosphate synthase (EC 2.5.1.31), encoded by HPAG1_RS05930.
- 2-Octaprenyl-6-methoxy-1,4-benzoquinone + S-Adenosyl-L-methionine → 2-Octaprenyl-3-methyl-6-methoxy-1,4-benzoquinone + S-Adenosyl-L-homocysteine + proton in the cytoplasm. URFGTT (EC 2.1.1.-), encoded by 357544.13.1480_13.peg.

Genes: HPAG1_RS07715, WP_000816597.1, HPAG1_RS03760, HPAG1_RS02415, WP_000967113.1, HPAG1_RS05340, WP_000893840.1, 357544.13.692_5_4.peg, HPAG1_RS02500, WP_041200191.1, HPAG1_RS01020, HPAG1_RS07105, HPAG1_RS02940, 357544.13.79_3.peg, HPAG1_RS07185, HPAG1_RS05550, WP_000666564.1, HPAG1_RS02420, WP_000703470.1, HPAG1_RS03075, WP_000897540.1, WP_000890985.1, HPAG1_RS06800, HPAG1_RS05930, 357544.13.1480_13.peg